A KEGG organism pathway
Organism: Pseudarthrobacter sp. NIBRBAC000502770 (Prokaryotes > Bacteria > Actinomycetota > Pseudarthrobacter)
The steps and any description are KEGG's general ones. This genome's genes are matched to them by orthology.
Only part of this genome's gene assignments is listed here.

Reactions:
  3-Oxopropanoate => Acetyl-CoA. 3-Oxopropanoate + CoA + NAD+ <=> Acetyl-CoA + CO2 + NADH + H+ (R00705, EC 1.2.1.18, 1.2.1.27). Catalysed by malonate-semialdehyde dehydrogenase (acetylating) / methylmalonate-semialdehyde dehydrogenase: NIBR502770_04090.
  3-Oxopropanoate => Acetyl-CoA. 3-Oxopropanoate + CoA + NADP+ <=> Acetyl-CoA + CO2 + NADPH + H+ (R00706, EC 1.2.1.18). Catalysed by malonate-semialdehyde dehydrogenase (acetylating) / methylmalonate-semialdehyde dehydrogenase: NIBR502770_04090.
  Propanoyl-CoA => (S)-Methylmalonyl-CoA. ATP + Propanoyl-CoA + HCO3- <=> ADP + Orthophosphate + (S)-Methylmalonyl-CoA (R01859, EC 6.4.1.3). Catalysed by propionyl-CoA/long-chain acyl-CoA carboxylase carboxyl transferase subunit: NIBR502770_03875.
  Oxaloacetate + Propanoyl-CoA <=> 2-Methylcitrate. 2-Methylcitrate + CoA <=> Propanoyl-CoA + Oxaloacetate + H2O (R00931, EC 2.3.3.5). Catalysed by 2-methylcitrate synthase: NIBR502770_04980.
  (2S,3R)-3-Hydroxybutane-1,2,3-tricarboxylate <=> Succinate. (2S,3R)-3-Hydroxybutane-1,2,3-tricarboxylate <=> Pyruvate + Succinate (R00409, EC 4.1.3.30). Catalysed by isocitrate/methylisocitrate lyase: aceA (NIBR502770_00655); methylisocitrate lyase: prpB (NIBR502770_04985).
  Propanoyl-CoA <=> Propionyladenylate. Propionyladenylate + CoA <=> AMP + Propanoyl-CoA (R00926, EC 6.2.1.1). Catalysed by acetyl-CoA synthetase: acsA (NIBR502770_14070).
  Propionyladenylate <=> Propanoate. ATP + Propanoate <=> Diphosphate + Propionyladenylate (R01354, EC 6.2.1.1). Catalysed by acetyl-CoA synthetase: acsA.
  Thiamin diphosphate + 2-Oxobutanoate => 2-(alpha-Hydroxypropyl)thiamine diphosphate. 2-Oxobutanoate + Thiamin diphosphate <=> 2-(alpha-Hydroxypropyl)thiamine diphosphate + CO2 (R10996, EC 1.2.4.4). Catalysed by 2-oxoisovalerate dehydrogenase E1 component subunit beta: NIBR502770_04340.
  2-(alpha-Hydroxypropyl)thiamine diphosphate + Enzyme N6-(lipoyl)lysine <=> Enzyme N6-(S-propyldihydrolipoyl)lysine + Thiamin diphosphate (R10997, EC 1.2.4.4). Catalysed by 2-oxoisovalerate dehydrogenase E1 component subunit beta: NIBR502770_04340.
  Enzyme N6-(S-propyldihydrolipoyl)lysine => Enzyme N6-(dihydrolipoyl)lysine + Propanoyl-CoA. Propanoyl-CoA + Enzyme N6-(dihydrolipoyl)lysine <=> CoA + Enzyme N6-(S-propyldihydrolipoyl)lysine (R10998, EC 2.3.1.168). Catalysed by 2-oxoisovalerate dehydrogenase E2 component (dihydrolipoyl transacylase): NIBR502770_13425, NIBR502770_17270.
  Enzyme N6-(dihydrolipoyl)lysine => Enzyme N6-(lipoyl)lysine. Enzyme N6-(dihydrolipoyl)lysine + NAD+ <=> Enzyme N6-(lipoyl)lysine + NADH + H+ (R07618, EC 1.8.1.4). Catalysed by dihydrolipoyl dehydrogenase: lpdA (NIBR502770_05410).
  beta-Alanine <=> 3-Oxopropanoate. beta-Alanine + 2-Oxoglutarate <=> 3-Oxopropanoate + L-Glutamate (R00908, EC 2.6.1.19). Catalysed by 4-aminobutyrate aminotransferase / (S)-3-amino-2-methylpropionate transaminase / 5-aminovalerate transaminase: gabT (NIBR502770_13005).
  Acetyl-CoA => Malonyl-CoA. ATP + Acetyl-CoA + HCO3- <=> ADP + Orthophosphate + Malonyl-CoA (R00742, EC 6.4.1.2). Catalysed by acetyl-CoA carboxylase biotin carboxyl carrier protein: NIBR502770_02580.
  (S)-Methylmalonate semialdehyde => Propanoyl-CoA. (S)-Methylmalonate semialdehyde + CoA + NAD+ <=> Propanoyl-CoA + CO2 + NADH + H+ (R00935, EC 1.2.1.27). Catalysed by malonate-semialdehyde dehydrogenase (acetylating) / methylmalonate-semialdehyde dehydrogenase: NIBR502770_04090.
  Succinate <=> Succinyl-CoA. ATP + Succinate + CoA <=> ADP + Orthophosphate + Succinyl-CoA (R00405, EC 6.2.1.5). Catalysed by succinyl-CoA synthetase alpha subunit: sucD (NIBR502770_01795); succinyl-CoA synthetase beta subunit: sucC (NIBR502770_01790).

Name of this pathway: Propanoate metabolism - Pseudarthrobacter sp. NIBRBAC000502770
KEGG pathway psnb00640
Class: Metabolism > Carbohydrate metabolism

Modules complete in this genome:
  Methylcitrate cycle (M00982)
